filtered-Reactions.tbl (DriesClose/Validation-PaRMMoSaHN): L-methionine degradation III
Organism: an organism or community that the file does not name
21 reactions and 6 genes.

- H+ + Pyruvate + TPP -> CO2 + 2-Hydroxyethyl-ThPP in the cytosol. pyruvate:thiamin diphosphate acetaldehydetransferase (decarboxylating) (EC 2.2.1.6, 4.1.3.18), encoded by BCPNCO_16165 or BCPNCO_18665 or BCPNCO_19235.
- TPP + Acetaldehyde <-> 2-Hydroxyethyl-ThPP in the cytosol. rxn00544 (EC 4.1.1.1), encoded by BCPNCO_19235.
- H+ + Pyruvate -> CO2 + Acetaldehyde in the cytosol. pyruvate carboxy-lyase (acetaldehyde-forming) (EC 4.1.1.1), encoded by BCPNCO_19235.
- NAD + Ethanol <-> H+ + NADH + Acetaldehyde in the cytosol. Ethanol:NAD+ oxidoreductase (EC 1.1.1.1), encoded by BCPNCO_19285 or BCPNCO_19935.
- NAD + Glycerol <-> H+ + NADH + D-Glyceraldehyde in the cytosol. Glycerol:NAD+ oxidoreductase (EC 1.1.1.1), encoded by BCPNCO_19285 or BCPNCO_19935.
- NAD + Retinol <-> H+ + NADH + Retinal in the cytosol. Retinol:NAD+ oxidoreductase (EC 1.1.1.1), encoded by BCPNCO_19285 or BCPNCO_19935.
- H+ + NADH + Propanal <-> NAD + Optal in the cytosol. Propane-1,3-diol:NAD+ 1-oxidoreductase (EC 1.1.1.1), encoded by BCPNCO_19285 or BCPNCO_19415 or BCPNCO_19935.
- NAD + 2-phenylethanol <-> H+ + NADH + alpha-Tolualdehyde in the cytosol. Phenylethylalcohol:NAD+ oxidoreductase (EC 1.1.1.1), encoded by BCPNCO_19285 or BCPNCO_19935.
- NAD + Tyrosol <-> H+ + NADH + 4-Hydroxyphenylacetaldehyde in the cytosol. 4-Hydroxyphenylethanol:NAD+ oxidoreductase (EC 1.1.1.1), encoded by BCPNCO_19285 or BCPNCO_19935.
- NAD + 5beta-Cholestane-3alpha,7alpha,26-triol <-> H+ + NADH + 3alpha,7alpha-Dihydroxy-5beta-cholestan-26-al in the cytosol. rxn03282 (EC 1.1.1.1), encoded by BCPNCO_19285 or BCPNCO_19935.
- NAD + 3,4-Dihydroxyphenylethyleneglycol <-> H+ + NADH + 3,4-Dihydroxymandelaldehyde in the cytosol. 3,4-Dihydroxyphenylethyleneglycol:NAD+ oxidoreductase (EC 1.1.1.1), encoded by BCPNCO_19285 or BCPNCO_19935.
- NAD + Isoamyl alcohol <-> H+ + NADH + 3-Methylbutanal in the cytosol. 3-Methylbutanol:NAD(P) oxidoreductase (EC 1.1.1.1), encoded by BCPNCO_19285 or BCPNCO_19935.
- NAD + 1-Naphthalenemethanol <-> H+ + NADH + 1-Naphthaldehyde in the cytosol. 1-hydroxymethylnaphthalene:NAD+ oxidoreductase (EC 1.1.1.1), encoded by BCPNCO_19285 or BCPNCO_19935.
- NAD + (2-Naphthyl)methanol <-> H+ + NADH + 2-Naphthaldehyde in the cytosol. (2-naphthyl)methanol:NAD+ oxidoreductase (EC 1.1.1.1), encoded by BCPNCO_19285 or BCPNCO_19935.
- H+ + NADH + Chloral hydrate -> H2O + NAD + Trichloroethanol in the cytosol. Trichloroethanol:NAD+ oxidoreductase (EC 1.1.1.1), encoded by BCPNCO_19285 or BCPNCO_19935.
- H+ + NADH + Aldophosphamide <-> NAD + Alcophosphamide in the cytosol. alcophosphamide:NAD+ oxidoreductase (EC 1.1.1.1), encoded by BCPNCO_19285 or BCPNCO_19935.
- NAD + 2-Phenyl-1,3-propanediol monocarbamate <-> H+ + NADH + 3-Carbamoyl-2-phenylpropionaldehyde in the cytosol. 2-phenyl-1,3-propanediol monocarbamate:NAD+ oxidoreductase (EC 1.1.1.1), encoded by BCPNCO_19285 or BCPNCO_19935.
- NAD + 4-Hydroxy-5-phenyltetrahydro-1,3-oxazin-2-one <-> H+ + NADH + 5-Phenyl-1,3-oxazinane-2,4-dione in the cytosol. 4-hydroxy-5-phenyltetrahydro-1,3-oxazin-2-one:NAD+ oxidoreductase (EC 1.1.1.1), encoded by BCPNCO_19285 or BCPNCO_19935.
- H+ + 4MOP -> CO2 + 3-Methylbutanal in the cytosol. 4-Methyl-2-oxopentanoate decarboxylase (EC 4.1.1.1), encoded by BCPNCO_19235.
- NAD + trans-3-Chloro-2-propene-1-ol <-> H+ + NADH + 3-Chloroallyl aldehyde in the cytosol. trans-3-Chloro-2-propene-1-ol:NAD+ oxidoreductase (EC 1.1.1.1), encoded by BCPNCO_19285 or BCPNCO_19935.
- NAD + cis-3-Chloro-2-propene-1-ol <-> H+ + NADH + cis-3-Chloroallyl aldehyde in the cytosol. cis-3-Chloro-2-propene-1-ol:NAD+ oxidoreductase (EC 1.1.1.1), encoded by BCPNCO_19285 or BCPNCO_19935.

Genes: BCPNCO_16165, BCPNCO_18665, BCPNCO_19235, BCPNCO_19285, BCPNCO_19935, BCPNCO_19415